Pentose phosphate pathway in an organism or community that the file does not name
Subsystem of bin5.mdl (vicru93/Community-scale-metabolic-modelling-in-AD), a genome-scale metabolic model of an organism or community that the file does not name. It holds 6 reactions and 18 genes.
The model file names no subsystems; reactions are grouped by the subsystem or pathway that their identifiers have in BiGG, VMH, KEGG or MetaCyc, so a group may be only a fragment of its pathway.

1. ATP:2-dehydro-3-deoxy-D-gluconate 6-phosphotransferase (rxn01123_c0), EC 2.7.1.45, 2.7.1.178
   ATP + 2-keto-3-deoxygluconate -> ADP + H+ + 2-Keto-3-deoxy-6-phosphogluconate  (cytosol)
   Genes: bin5.fa_assembly.RAST.CDS.311 and bin5.fa_assembly.RAST.CDS.311_mRNA

2. 6-Phospho-D-glucono-1,5-lactone lactonohydrolase (rxn01476_c0), EC 3.1.1.31
   H2O + 6-phospho-D-glucono-1-5-lactone -> H+ + 6-Phospho-D-gluconate  (cytosol)
   Genes: bin5.fa_assembly.RAST.CDS.1164 and bin5.fa_assembly.RAST.CDS.268 and bin5.fa_assembly.RAST.CDS.1169_mRNA and bin5.fa_assembly.RAST.CDS.1169 and bin5.fa_assembly.RAST.CDS.268_mRNA and bin5.fa_assembly.RAST.CDS.1164_mRNA

3. Sedoheptulose-7-phosphate:D-glyceraldehyde-3-phosphate glycolaldehyde transferase (rxn01200_c0), EC 2.2.1.1
   Glyceraldehyde3-phosphate + Sedoheptulose7-phosphate <-> ribose-5-phosphate + D-Xylulose5-phosphate  (cytosol)
   Genes: (bin5.fa_assembly.RAST.CDS.1478_mRNA and bin5.fa_assembly.RAST.CDS.1478) or (bin5.fa_assembly.RAST.CDS.1051 and bin5.fa_assembly.RAST.CDS.1051_mRNA and bin5.fa_assembly.RAST.CDS.1477 and bin5.fa_assembly.RAST.CDS.1477_mRNA)

4. D-ribose-5-phosphate aldose-ketose-isomerase (rxn00777_c0), EC 5.3.1.6
   ribose-5-phosphate <-> D-Ribulose5-phosphate  (cytosol)
   Genes: bin5.fa_assembly.RAST.CDS.592 and bin5.fa_assembly.RAST.CDS.592_mRNA

5. ATP:D-ribose-5-phosphate diphosphotransferase (rxn00770_c0), EC 2.7.6.1
   ATP + ribose-5-phosphate <-> AMP + H+ + PRPP  (cytosol)
   Genes: bin5.fa_assembly.RAST.CDS.853_mRNA and bin5.fa_assembly.RAST.CDS.853

6. ATP:D-ribose 5-phosphotransferase (rxn00772_c0), EC 2.7.1.15
   ATP + D-Ribose -> ADP + H+ + ribose-5-phosphate  (cytosol)